AGORA2 Staphylococcus aureus M0075: Nucleotide interconversion
Organism: Staphylococcus aureus M0075
67 reactions and 30 genes.

1. 2,3-Cyclic UMP 3-nucleotidohydrolase (23PDE2), EC 3.1.4.16
   2,3-cyclic UMP(1-) + H2O → 3-UMP(2-) + H+  (cytosol)
   Genes: I889_RS04600 or I889_RS13965

2. 2,3-Cyclic CMP 3-nucleotidohydrolase (23PDE4), EC 3.1.4.16
   2,3-Cyclic CMP + H2O → 3-cmp + H+  (cytosol)
   Genes: I889_RS04600 or I889_RS13965

3. 2,3-Cyclic AMP 3-nucleotidohydrolase (23PDE7), EC 3.1.4.16
   2,3-Cyclic AMP + H2O → 3-AMP(2-) + H+  (cytosol)
   Genes: I889_RS04600 or I889_RS13965

4. 2,3-Cyclic GMP 3-nucleotidohydrolase (23PDE9), EC 3.1.4.16
   2,3-Cyclic GMP + H2O → 3-GMP + H+  (cytosol)
   Genes: I889_RS04600 or I889_RS13965

5. Adenylate Kinase (ADK1), EC 2.7.4.3
   AMP + ATP ⇌ 2 ADP  (cytosol)
   Genes: 1303780.3.1359_17.peg

6. adenylate kinase (Inorganic triphosphate) (ADK2), EC 2.7.4.3
   AMP + triphosphate(5-) ⇌ ADP + Diphosphate  (cytosol)
   Genes: I889_RS10900

7. Adentylate Kinase (GTP) (ADK3), EC 2.7.4.10, 2.7.4.4
   AMP + GTP ⇌ ADP + GDP  (cytosol)
   Genes: 1303780.3.1359_17.peg

8. Adenylate Cyclase (ADNCYC), EC 4.6.1.1
   ATP → 3,5-cyclic AMP(1-) + Diphosphate  (cytosol)
   Genes: I889_RS04500 or I889_RS04500

9. ADPribose Diphosphatase (ADPRDP), EC 3.6.1.13
   ADPribose + H2O → AMP + 2 H+ + alpha-D-Ribose 5-phosphate  (cytosol)
   Genes: I889_RS06950

10. 3, 5-Bisphosphate Nucleotidase (BPNT), EC 3.1.3.7, 3.1.3.97
   H2O + adenosine 3,5-bismonophosphate(4-) → AMP + phosphate  (cytosol)

11. ATPcytidine 5-Phosphotransferase (CYTDK1), EC 2.7.1.213, 2.7.1.48
   ATP + Cytidine → ADP + CMP + H+  (cytosol)
   Genes: I889_RS07500

12. cytidine kinase (GTP) (CYTDK2), EC 2.7.1.213, 2.7.1.48
   Cytidine + GTP → CMP + GDP + H+  (cytosol)
   Genes: I889_RS07500

13. Cytidylate Kinase (CMP) (CYTK1), EC 2.7.4.14, 2.7.4.25
   ATP + CMP ⇌ ADP + CDP  (cytosol)
   Genes: I889_RS06840

14. adenylate kinase (CTP) (ADK5)
   AMP + CTP ⇌ ADP + CDP  (cytosol)
   Genes: 1303780.3.1359_17.peg

15. Nucleoside-Diphosphate Kinase (ATP:CDP) (NDPK3), EC 2.7.4.6
   ATP + CDP ⇌ ADP + CTP  (cytosol)
   Genes: I889_RS06800

16. ribonucleoside-triphosphate reductase (CTP) (RNTR3), EC 1.17.4.2
   CTP + Reduced thioredoxin → dCTP + H2O + Oxidized thioredoxin  (cytosol)
   Genes: I889_RS12805

17. adenylate kinase (dCTP) (ADK8)
   AMP + dCTP ⇌ ADP + dCDP  (cytosol)
   Genes: 1303780.3.1359_17.peg

18. Cytidylate Kinase (dCMP) (CYTK2), EC 2.7.4.13, 2.7.4.14, 2.7.4.25
   ATP + dCMP ⇌ ADP + dCDP  (cytosol)
   Genes: I889_RS06840

19. Nucleoside-Diphosphate Kinase (ATP:dCDP) (NDPK7), EC 2.7.4.6
   ATP + dCDP ⇌ ADP + dCTP  (cytosol)
   Genes: I889_RS06800

20. Ribonucleoside-Diphosphate Reductase (CDP) (RNDR3), EC 1.17.4.1
   CDP + Reduced thioredoxin → dCDP + H2O + Oxidized thioredoxin  (cytosol)
   Genes: I889_RS16800 and I889_RS16810 and I889_RS16805

21. Deoxyuridine Kinase (ATP:Deoxyuridine) (DURIK1), EC 2.7.1.145, 2.7.1.21
   ATP + Deoxyuridine → ADP + dUMP + H+  (cytosol)
   Genes: I889_RS10360

22. Thymidylate Synthase (TMDS), EC 2.1.1.45
   dUMP + 5,10-Methylenetetrahydrofolate → 7,8-Dihydrofolate + dTMP  (cytosol)
   Genes: 1303780.3.520_20.peg

23. DTMP Kinase (DTMPK), EC 2.7.4.12, 2.7.4.13, 2.7.4.9
   ATP + dTMP → ADP + dTDP  (cytosol)
   Genes: I889_RS15505

24. adenylate kinase (dTTP) (ADK10)
   AMP + dTTP ⇌ ADP + dTDP  (cytosol)
   Genes: 1303780.3.1359_17.peg

25. Nucleoside-Diphosphate Kinase (ATP:dTDP) (NDPK4), EC 2.7.4.6
   ATP + dTDP ⇌ ADP + dTTP  (cytosol)
   Genes: I889_RS06800

26. Deoxyuridine Phosphorylase (DURIPP), EC 2.4.2.1, 2.4.2.2, 2.4.2.3, 2.4.2.4
   Deoxyuridine + phosphate ⇌ 2-Deoxy-D-ribose 1-phosphate + uracil  (cytosol)
   Genes: (I889_RS10455 or I889_RS13920) or I889_RS10445

27. Inosine hydrolase (INSH), EC 3.2.2.8
   H2O + Inosine → Hypoxanthine + D-ribose  (cytosol)
   Genes: I889_RS14445

28. Nucleoside-Diphosphate Kinase (ATP:GDP) (NDPK1), EC 2.7.4.6
   ATP + GDP ⇌ ADP + GTP  (cytosol)
   Genes: I889_RS06800

29. Nucleoside-Diphosphate Kinase (ATP:UDP) (NDPK2), EC 2.7.4.6
   ATP + UDP ⇌ ADP + UTP  (cytosol)
   Genes: 1303780.3.561_16.peg

30. CTP Synthase (NH3) (CTPS1), EC 6.3.4.2
   ATP + Ammonium + UTP → ADP + CTP + 2 H+ + phosphate  (cytosol)
   Genes: I889_RS10400

31. UTPcytidine 5-phosphotransferase (CYTDK4), EC 2.7.1.48
   Cytidine + UTP → CMP + H+ + UDP  (cytosol)
   Genes: I889_RS07500

32. ribonucleoside-triphosphate reductase (UTP) (RNTR4), EC 1.17.4.2
   Reduced thioredoxin + UTP → dUTP + H2O + Oxidized thioredoxin  (cytosol)
   Genes: I889_RS12805

33. adenylate kinase (dUTP) (ADK11)
   AMP + dUTP ⇌ ADP + dUDP  (cytosol)
   Genes: 1303780.3.1359_17.peg

34. Nucleoside-Diphosphate Kinase (ATP:dUDP) (NDPK6), EC 2.7.4.6
   ATP + dUDP ⇌ ADP + dUTP  (cytosol)
   Genes: I889_RS06800

35. Uridine triphosphate:AMP phosphotransferase (UTPATPT), EC 2.7.4.10
   AMP + UTP ⇌ ADP + UDP  (cytosol)
   Genes: 1303780.3.1359_17.peg

36. 5-Nucleotidase (AMP) (NTD7), EC 3.1.3.5
   AMP + H2O → Adenosine + phosphate  (cytosol)
   Genes: I889_RS13405

37. Purine-Nucleoside Phosphorylase (Adenosine) (PUNP1), EC 2.4.2.1
   Adenosine + phosphate ⇌ Adenine + alpha-D-Ribose 1-phosphate  (cytosol)
   Genes: I889_RS13920 or I889_RS10455

38. Purine-Nucleoside Phosphorylase (Xanthosine) (PUNP7), EC 2.4.2.-, 2.4.2.1
   phosphate + xanthosine ⇌ alpha-D-Ribose 1-phosphate + Xanthine  (cytosol)
   Genes: I889_RS10455 or I889_RS13920

39. Ribonucleoside-Diphosphate Reductase (ADP) (RNDR1), EC 1.17.4.1
   ADP + Reduced thioredoxin → dADP + H2O + Oxidized thioredoxin  (cytosol)
   Genes: I889_RS16810 and I889_RS16800 and I889_RS16805

40. adenylate kinase (dATP) (ADK7)
   AMP + dATP ⇌ ADP + dADP  (cytosol)
   Genes: 1303780.3.1359_17.peg

41. guanylate kinase (GMPdATP) (GK2), EC 2.7.4.8
   dATP + GMP ⇌ dADP + GDP  (cytosol)
   Genes: I889_RS05520

42. Nucleoside-Diphosphate Kinase (ATP:dADP) (NDPK8), EC 2.7.4.6
   ATP + dADP ⇌ ADP + dATP  (cytosol)
   Genes: I889_RS06800

43. ATP:AMP Phosphotransferase Ec:2.7.4.11 (r0345)
   ATP + dAMP(2-) ⇌ ADP + dADP  (cytosol)
   Genes: I889_RS10900

44. Ribonucleoside-Diphosphate Reductase (GDP) (RNDR2), EC 1.17.4.1
   GDP + Reduced thioredoxin → dGDP + H2O + Oxidized thioredoxin  (cytosol)
   Genes: I889_RS16800 and I889_RS16810 and I889_RS16805

45. adenylate kinase (dGTP) (ADK9)
   AMP + dGTP ⇌ ADP + dGDP  (cytosol)
   Genes: 1303780.3.1359_17.peg

46. Deoxyguanylate Kinase (dGMP:ATP) (DGK1), EC 2.7.4.12, 2.7.4.13, 2.7.4.8
   ATP + dGMP ⇌ ADP + dGDP  (cytosol)
   Genes: I889_RS05520

47. Nucleoside-Diphosphate Kinase (ATP:dGDP) (NDPK5), EC 2.7.4.6
   ATP + dGDP ⇌ ADP + dGTP  (cytosol)
   Genes: I889_RS06800

48. Ribonucleoside-Diphosphate Reductase (UDP) (RNDR4), EC 1.17.4.1
   Reduced thioredoxin + UDP → dUDP + H2O + Oxidized thioredoxin  (cytosol)
   Genes: I889_RS16805 and I889_RS16800 and I889_RS16810

49. ribonucleoside-triphosphate reductase (ATP) (RNTR1), EC 1.17.4.2
   ATP + Reduced thioredoxin → dATP + H2O + Oxidized thioredoxin  (cytosol)
   Genes: I889_RS12805

50. ribonucleoside-triphosphate reductase (GTP) (RNTR2), EC 1.17.4.2
   GTP + Reduced thioredoxin → dGTP + H2O + Oxidized thioredoxin  (cytosol)
   Genes: I889_RS12805

51. Thymidine Kinase (ATP:Thymidine) (TMDK1), EC 2.7.1.145, 2.7.1.21
   ATP + Thymidine → ADP + dTMP + H+  (cytosol)
   Genes: I889_RS10360

52. uridylate kinase (UMP) (URIDK1), EC 2.7.4.22
   ATP + UMP → ADP + UDP  (cytosol)

53. Adenylosuccinate Synthase (ADSS), EC 6.3.4.4
   L-aspartate + GTP + IMP → N6-(1,2-Dicarboxyethyl)-AMP + GDP + 2 H+ + phosphate  (cytosol)
   Genes: 1303780.3.1857.peg

54. ITPcytidine 5-phosphotransferase (CYTDK3), EC 2.7.4.14
   Cytidine + ITP(3-) → CMP + H+ + IDP(3-)  (cytosol)
   Genes: I889_RS06840

55. Nucleoside-Diphosphate Kinase (ATP:IDP) (NDPK9), EC 2.7.4.6
   ATP + IDP(3-) ⇌ ADP + ITP(3-)  (cytosol)
   Genes: I889_RS06800

56. Deoxyadenosine Kinase (DADNK), EC 2.7.1.145, 2.7.1.74, 2.7.1.76
   ATP + 2-deoxyadenosine → ADP + dAMP(2-) + H+  (cytosol)
   Genes: (I889_RS15945 or I889_RS15950) and (I889_RS15950 or I889_RS15945)

57. 5-Nucleotidase (dAMP) (NTD6), EC 3.1.3.5, 3.1.3.89
   dAMP(2-) + H2O → 2-deoxyadenosine + phosphate  (cytosol)
   Genes: I889_RS13405

58. Guanylate Kinase (GMP:ATP) (GK1), EC 2.7.4.8
   ATP + GMP ⇌ ADP + GDP  (cytosol)
   Genes: I889_RS05520

59. GMP Reductase (GMPR), EC 1.7.1.7
   GMP + 2 H+ + NADPH → IMP + NADP+ + Ammonium  (cytosol)
   Genes: 1303780.3.433.peg

60. IMP Dehydrogenase (IMPD), EC 1.1.1.205
   H2O + IMP + NAD+ → H+ + NADH + Xanthosine 5-phosphate  (cytosol)
   Genes: 1303780.3.2220_21.peg

61. GMP Synthase (GMPS2), EC 6.3.5.2
   ATP + L-glutamine + H2O + Xanthosine 5-phosphate → AMP + L-glutamate + GMP + 2 H+ + Diphosphate  (cytosol)
   Genes: 1303780.3.2219_17.peg

62. 5-Nucleotidase (GMP) (NTD9), EC 3.1.3.5
   GMP + H2O → Guanosine + phosphate  (cytosol)
   Genes: I889_RS13405

63. Guanosine ribohydrolase (GNNUC), EC 3.2.2.1
   Guanosine + H2O → Guanine + D-ribose  (cytosol)
   Genes: I889_RS14445

64. 5-Nucleotidase (XMP) (NTD10), EC 3.1.3.5
   H2O + Xanthosine 5-phosphate → phosphate + xanthosine  (cytosol)
   Genes: I889_RS13405

65. Xanthosine hydrolase (XTSNH), EC 3.2.2.8
   H2O + xanthosine → D-ribose + Xanthine  (cytosol)
   Genes: I889_RS14445

66. 5-Nucleotidase (dGMP) (NTD8), EC 3.1.3.5, 3.1.3.89
   dGMP + H2O → Deoxyguanosine + phosphate  (cytosol)
   Genes: I889_RS13405

67. ATP:Deoxyguanosine 5-Phosphotransferase (r0456), EC 2.7.1.113
   ATP + Deoxyguanosine → ADP + dGMP + H+  (cytosol)
   Genes: (I889_RS15950 or I889_RS15945) and (I889_RS15950 or I889_RS15945)

Genes: I889_RS04600, I889_RS13965, 1303780.3.1359_17.peg, I889_RS10900, I889_RS04500, I889_RS06950, 1303780.3.1857.peg, I889_RS10400, I889_RS07500, I889_RS06840, I889_RS15945, I889_RS15950, I889_RS05520, I889_RS15505, I889_RS10360, I889_RS10455, I889_RS13920, I889_RS10445, 1303780.3.433.peg, 1303780.3.2219_17.peg, I889_RS14445, 1303780.3.2220_21.peg, I889_RS06800, 1303780.3.561_16.peg, I889_RS13405, I889_RS16810, I889_RS16800, I889_RS16805, I889_RS12805, 1303780.3.520_20.peg